47715.1833 (emmamglass/ProbioticsAndWomensHealth): genome-scale metabolic model of Lacticaseibacillus rhamnosus
File 47715.1833.sbml in the GitHub repository emmamglass/ProbioticsAndWomensHealth.

The model has 1052 reactions, 1120 metabolites and 924 genes. Metabolites by compartment: cytosol 1070, extracellular 50.
The model file names no subsystems; reactions are grouped by the subsystem or pathway that their identifiers have in BiGG, VMH, KEGG or MetaCyc, so a group may be only a fragment of its pathway.

Subsystems (reactions, genes):
- Reactions with no subsystem: 94, 103
- Purine metabolism: 84, 86
- Pyrimidine metabolism: 65, 48
- Exchange and demand reactions: 51, 0
- Transport: 43, 0
- Fatty acid biosynthesis: 35, 18
- Glycolysis / Gluconeogenesis: 30, 58
- Galactose metabolism: 26, 60
- Cysteine and methionine metabolism: 23, 28
- Pentose phosphate pathway: 22, 37
- Porphyrin and chlorophyll metabolism: 19, 18
- Pentose and glucuronate interconversions: 18, 18
- Alanine, aspartate and glutamate metabolism: 17, 22
- Fructose and mannose metabolism: 17, 65
- Nicotinate and nicotinamide metabolism: 16, 23
- Glycine, serine and threonine metabolism: 16, 22
- Starch and sucrose metabolism: 15, 30
- Phenylalanine metabolism: 15, 17
- Glycerophospholipid metabolism: 14, 14
- Amino sugar and nucleotide sugar metabolism: 14, 19
- Arginine and proline metabolism: 14, 17
- One carbon pool by folate: 14, 12
- Terpenoid backbone biosynthesis: 14, 13
- Pyruvate metabolism: 13, 20
- Valine, leucine and isoleucine degradation: 13, 7
- Histidine metabolism: 12, 14
- Phenylalanine, tyrosine and tryptophan biosynthesis: 12, 18
- Lysine biosynthesis: 11, 20
- Ubiquinone and other terpenoid-quinone biosynthesis: 11, 15
- Inositol phosphate metabolism: 10, 12
- Drug metabolism - other enzymes: 10, 11
- Aminobenzoate degradation: 9, 12
- Pantothenate and CoA biosynthesis: 9, 6
- Chlorocyclohexane and chlorobenzene degradation: 9, 8
- Thiamine metabolism: 9, 10
- Glyoxylate and dicarboxylate metabolism: 9, 17
- Fatty acid elongation: 9, 3
- Selenocompound metabolism: 8, 26
- Glycerolipid metabolism: 8, 21
- Peptidoglycan biosynthesis: 8, 8
- Tryptophan metabolism: 8, 8
- Streptomycin biosynthesis: 7, 16
- Methane metabolism: 7, 14
- Vitamin B6 metabolism: 7, 7
- Glutathione metabolism: 6, 6
- Benzoate degradation: 6, 9
- Xylene degradation: 6, 3
- Folate biosynthesis: 6, 3
- Sphingolipid metabolism: 5, 9
- Sulfur metabolism: 5, 6
- Riboflavin metabolism: 5, 14
- Nitrogen metabolism: 5, 9
- Chloroalkane and chloroalkene degradation: 5, 5
- Butanoate metabolism: 5, 4
- Limonene and pinene degradation: 5, 3
- Toluene degradation: 5, 3
- Propanoate metabolism: 4, 9
- Biotin metabolism: 4, 3
- Primary bile acid biosynthesis: 4, 1
- D-Alanine metabolism: 3, 5
- Citrate cycle (TCA cycle): 3, 4
- Phenylpropanoid biosynthesis: 3, 3
- Fatty Acid Degradation: 3, 5
- beta-Alanine metabolism: 3, 2
- Drug metabolism - cytochrome P450: 3, 2
- Tyrosine metabolism: 3, 5
- Carbon fixation in photosynthetic organisms: 3, 9
- Nitrotoluene degradation: 3, 2
- Fluorobenzoate degradation: 3, 2
- Ascorbate and aldarate metabolism: 2, 18
- Arachidonic acid metabolism: 2, 1
- Caprolactam degradation: 2, 3
- Taurine and hypotaurine metabolism: 2, 4
- Cyanoamino acid metabolism: 2, 2
- Styrene degradation: 2, 4
- Aminoacyl-tRNA biosynthesis: 2, 3
- Naphthalene degradation: 2, 3
- Lipoic acid metabolism: 2, 2
- D-Glutamine and D-glutamate metabolism: 2, 2
- Valine, leucine and isoleucine biosynthesis: 2, 1
- archaetidylserine and archaetidylethanolamine biosynthesis: 2, 0
- trehalose degradation I (low osmolarity): 1, 4
- Flavone and flavonol biosynthesis: 1, 1
- Biosynthesis of unsaturated fatty acids: 1, 6
- fructoselysine and psicoselysine degradation: 1, 1
- glycerol degradation V: 1, 5
- cyanate degradation: 1, 3
- pyruvate fermentation to acetate and lactate I: 1, 4
- unsaturated, even numbered fatty acid beta-oxidation: 1, 1
- Metabolism of xenobiotics by cytochrome P450: 1, 2
- Retinol metabolism: 1, 2
- N-Glycan biosynthesis: 1, 2
- Butirosin and neomycin biosynthesis: 1, 2
- Carbon fixation pathways in prokaryotes: 1, 2
- base-degraded thiamine salvage: 1, 1
- superpathway of seleno-compound metabolism: 1, 1
- molybdenum cofactor biosynthesis: 1, 3
- ribose phosphorylation: 1, 1
- Biosynthesis of vancomycin group antibiotics: 1, 2
- lactose degradation II: 1, 1
- citrate lyase activation: 1, 3
- superpathway of (Kdo)2-lipid A biosynthesis: 1, 3
- enterobacterial common antigen biosynthesis: 1, 1
- S-methyl-5'-thioadenosine degradation III: 1, 1
- superpathway of cytosolic glycolysis (plants), pyruvate dehydrogenase and TCA cycle: 1, 1
- Biosynthesis of type II polyketide products: 1, 1
- Synthesis and degradation of ketone bodies: 1, 1
- Phosphonate and phosphinate metabolism: 1, 1
- Steroid hormone biosynthesis: 1, 1
- Lysine degradation: 1, 1
- Ether lipid metabolism: 1, 1
- Biosynthesis of ansamycins: 1, 1
- rubber biosynthesis: 1, 0
- thiosulfate oxidation II (via tetrathionate): 1, 0
- catechol degradation to 2-hydroxypentadienoate I: 1, 0
- assimilatory sulfate reduction II: 1, 0
- L-lysine biosynthesis I: 1, 0
- superpathway of aromatic compound degradation via 3-oxoadipate: 1, 0
- nitrate reduction I (denitrification): 1, 0
- indole-3-acetate degradation: 1, 0
- 4-aminophenol degradation: 1, 0
- poly(ribitol phosphate) wall teichoic acid biosynthesis I (B. subtilis): 1, 0
- L-methionine biosynthesis IV (archaea): 1, 0
- iron reduction and absorption: 1, 0
- nitrogen fixation II (flavodoxin): 1, 0
- nitrite-dependent anaerobic methane oxidation: 1, 0
- hydrogen production I: 1, 0
- nitrogen fixation I (ferredoxin): 1, 0

Biomass reaction Biomass Reaction: 0.4 Protein biosynthesis + 0.15 RNA transcription + 0.05 DNA replication + 0.05 Lipid + 0.2 Cell Wall polymer + 0.2 Cofactor Pool + 20 H2O + 20 ATP => Biomass + 20 ADP + 20 Phosphate